One subsystem of SGB_021 (petemeng/metagenomics-best-practices), a genome-scale metabolic model of an organism or community that the file does not name: 33 reactions.

reaction | equation | compartment | EC | gene rule | PMID
Butanoate:CoA ligase (AMP-forming) | ATP + CoA + Butyrate → PPi + H+ + AMP + Butyryl-CoA | cytosol | 6.2.1.2, 6.2.1.3 | - | -
Palmitate:CoA ligase (AMP-forming) | ATP + CoA + Palmitate → PPi + H+ + AMP + Palmitoyl-CoA | cytosol | 6.2.1.2, 6.2.1.3 | - | -
FACOAL140(ISO) | ATP + CoA + fa1 → PPi + AMP + fa1coa | cytosol | 6.2.1.2, 6.2.1.3 | - | -
FACOAL150(anteiso) | ATP + CoA + fa4 → PPi + AMP + fa4coa | cytosol | 6.2.1.2, 6.2.1.3 | - | -
FACOAL150(ISO) | ATP + CoA + fa3 → PPi + AMP + fa3coa | cytosol | 6.2.1.2, 6.2.1.3 | - | -
FACOAL160(ISO) | ATP + CoA + fa6 → PPi + AMP + fa6coa | cytosol | 6.2.1.2, 6.2.1.3 | - | -
FACOAL170(anteiso) | ATP + CoA + fa12 → PPi + AMP + fa12coa | cytosol | 6.2.1.2, 6.2.1.3 | - | -
FACOAL170(ISO) | ATP + CoA + fa11 → PPi + AMP + fa11coa | cytosol | 6.2.1.2, 6.2.1.3 | - | -
acyl-coenzyme A ligase | ATP + CoA + Myristic acid → PPi + H+ + AMP + Myristoyl-CoA | cytosol | 6.2.1.2, 6.2.1.3 | - | -
fatty-acid-CoA ligase (decanoate transport via vectoral Co-A coupling) | ATP [cytosol] + CoA [cytosol] + H+ [extracellular space] + Decanoate [extracellular space] → PPi [cytosol] + 2 H+ [cytosol] + AMP [cytosol] + Decanoyl-CoA [cytosol] | several | 6.2.1.2, 6.2.1.3 | - | -
fatty-acid-CoA ligase (dodecanoate transport via vectoral Co-A coupling) | ATP [cytosol] + CoA [cytosol] + H+ [extracellular space] + ddca [extracellular space] → PPi [cytosol] + 2 H+ [cytosol] + AMP [cytosol] + Lauroyl-CoA [cytosol] | several | 6.2.1.2, 6.2.1.3 | - | -
fatty-acid-CoA ligase (tetradecanoate transport via vectoral Co-A coupling) | ATP [cytosol] + CoA [cytosol] + H+ [extracellular space] + Myristic acid [extracellular space] → PPi [cytosol] + 2 H+ [cytosol] + AMP [cytosol] + Myristoyl-CoA [cytosol] | several | 6.2.1.2, 6.2.1.3 | - | -
fatty-acid-CoA ligase (tetradecenoate transport via vectoral Co-A coupling) | ATP [cytosol] + CoA [cytosol] + H+ [extracellular space] + tetradecenoate [extracellular space] → PPi [cytosol] + H+ [cytosol] + AMP [cytosol] + Tetradecenoyl-CoA [cytosol] | several | 6.2.1.2, 6.2.1.3 | - | -
fatty-acid-CoA ligase (hexadecanoate transport via vectoral Co-A coupling) | ATP [cytosol] + CoA [cytosol] + H+ [extracellular space] + Palmitate [extracellular space] → PPi [cytosol] + 2 H+ [cytosol] + AMP [cytosol] + Palmitoyl-CoA [cytosol] | several | 6.2.1.2, 6.2.1.3 | - | -
fatty-acid-CoA ligase (hexadecenoate transport via vectoral Co-A coupling) | ATP [cytosol] + CoA [cytosol] + H+ [extracellular space] + hexadecenoate [extracellular space] → PPi [cytosol] + H+ [cytosol] + AMP [cytosol] + Hexadecenoyl-CoA [cytosol] | several | 6.2.1.2, 6.2.1.3 | - | -
fatty-acid-CoA ligase (octadecanoate transport via vectoral Co-A coupling) | ATP [cytosol] + CoA [cytosol] + H+ [extracellular space] + ocdca [extracellular space] → PPi [cytosol] + 2 H+ [cytosol] + AMP [cytosol] + strcoa [cytosol] | several | 6.2.1.2, 6.2.1.3 | - | -
fatty-acid-CoA ligase (octadecenoate transport via vectoral Co-A coupling) | ATP [cytosol] + CoA [cytosol] + H+ [extracellular space] + octadecenoate [extracellular space] → PPi [cytosol] + H+ [cytosol] + AMP [cytosol] + Octadecenoyl-CoA [cytosol] | several | 6.2.1.2, 6.2.1.3 | - | -
fatty-acid-CoA ligase (hexanoate transport via vectoral Co-A coupling) | ATP [cytosol] + CoA [cytosol] + H+ [extracellular space] + Hexanoate [extracellular space] → PPi [cytosol] + 2 H+ [cytosol] + AMP [cytosol] + Hexanoyl-CoA [cytosol] | several | 6.2.1.2, 6.2.1.3 | - | -
fatty-acid-CoA ligase (octanoate transport via vectoral Co-A coupling) | ATP [cytosol] + CoA [cytosol] + H+ [extracellular space] + octanoate [extracellular space] → PPi [cytosol] + 2 H+ [cytosol] + AMP [cytosol] + Octanoyl-CoA [cytosol] | several | 6.2.1.2, 6.2.1.3 | - | -
octanoyl-CoA ligase | ATP + CoA + octanoate → PPi + H+ + AMP + Octanoyl-CoA | cytosol | 6.2.1.2, 6.2.1.3 | - | -
fatty-acid--CoA ligase (octadecynoate) | ATP + CoA + octadecynoate → PPi + AMP + Octadecynoyl-CoA | cytosol | 6.2.1.2, 6.2.1.3 | - | -
acyl-coenzyme A ligase | ATP + CoA + ocdca → PPi + H+ + AMP + strcoa | cytosol | 6.2.1.2, 6.2.1.3 | - | -
acyl-coenzyme A ligase | ATP + CoA + ddca → PPi + H+ + AMP + Lauroyl-CoA | cytosol | 6.2.1.2, 6.2.1.3 | - | -
fatty-acid--CoA ligase (decanoate), peroxisomal | ATP + CoA + Decanoate → PPi + H+ + AMP + Decanoyl-CoA | cytosol | 6.2.1.2, 6.2.1.3 | - | -
fatty-acid--CoA ligase (Iso-C16:1) | ATP + CoA + Fatty acid (Iso-C16:1) ⇌ PPi + H+ + AMP + Iso-C16:1 CoA | cytosol | 6.2.1.2, 6.2.1.3 | - | -
fatty-acid--CoA ligase (anteiso-C17:1) | ATP + CoA + Fatty acid (Anteiso-C17:1) ⇌ PPi + H+ + AMP + Anteiso-C17:1 CoA | cytosol | 6.2.1.2, 6.2.1.3 | - | -
fatty-acid--CoA ligase (Iso-C17:1) | ATP + CoA + Fatty acid (Iso-C17:1) ⇌ PPi + H+ + AMP + Iso-C17:1 CoA | cytosol | 6.2.1.2, 6.2.1.3 | - | -
fatty-acid--CoA ligase (Iso-C14:0) | ATP + CoA + fa1 → PPi + AMP + Iso-C14:0 CoA | cytosol | 6.2.1.2, 6.2.1.3 | - | -
fatty-acid--CoA ligase (anteiso-C15:0) | ATP + CoA + fa4 → PPi + AMP + Anteiso-C15:0 CoA | cytosol | 6.2.1.2, 6.2.1.3 | - | -
fatty-acid--CoA ligase (Iso-C15:0) | ATP + CoA + fa3 → PPi + AMP + Iso-C15:0 CoA | cytosol | 6.2.1.2, 6.2.1.3 | - | -
fatty-acid--CoA ligase (Iso-C16:0) | ATP + CoA + fa6 → PPi + AMP + Iso-C16:0 CoA | cytosol | 6.2.1.2, 6.2.1.3 | - | -
fatty-acid--CoA ligase (Iso-C17:0) | ATP + CoA + fa11 → PPi + AMP + Iso-C17:0 CoA | cytosol | 6.2.1.2, 6.2.1.3 | - | -
acyl coa transferase (c18:1(c9)) | ATP + CoA + Oleate → PPi + H+ + AMP + cis-octadec-9-enoyl-coa | cytosol | 6.2.1.2, 6.2.1.3 | - | -

Subsystem: oleate beta-oxidation